CoA synthesis in Escherichia coli KTE53
Subsystem of AGORA2 Escherichia coli KTE53, a genome-scale metabolic model of Escherichia coli KTE53, version 2.01. It holds 13 reactions and 11 genes.

reaction | equation | compartment | EC | gene rule | PMID
ATP:Pantothenate 4-Phosphotransferase | ATP + pantetheine ⇌ ADP + H+ + Pantetheine 4-phosphate | cytosol | 2.7.1.33 | 1182660.3.5037_7.peg | -
Phosphopantetheine Adenylyltransferase (Ec 2.7.7.3) | ATP + H+ + Pantetheine 4-phosphate → Dephospho-CoA + Diphosphate | cytosol | - | 1182660.3.4627_15.peg | -
Dephospho Coenzyme A Kinase | ATP + Dephospho-CoA → ADP + CoA + H+ | cytosol | 2.7.1.24 | 1182660.3.568_12.peg | -
2 dehydropantoate formaldehyde lyase 3 methyl 2 oxobutanoate forming | 2-Dehydropantoate ⇌ 3-methyl-2-oxobutanoate + formaldehyde | cytosol | - | A1SE_RS19475 | -
3-methyl-2-oxobutanoate hydroxymethyltransferase | 3-methyl-2-oxobutanoate + H2O + 5,10-Methylenetetrahydrofolate → 2-Dehydropantoate + 5,6,7,8-Tetrahydrofolate | cytosol | 2.1.2.11 | 1182660.3.604.peg | -
2-dehydropantoate 2-reductase | 2-Dehydropantoate + H+ + NADPH → NADP+ + (R)-Pantoate | cytosol | 1.1.1.169 | 1182660.3.868.peg | -
pantothenate synthase | beta-alanine + ATP + (R)-Pantoate → AMP + H+ + (R)-Pantothenate + Diphosphate | cytosol | 6.3.2.1 | 1182660.3.603.peg | -
Pantothenate Kinase | ATP + (R)-Pantothenate → D-4-Phosphopantothenate + ADP + H+ | cytosol | 2.7.1.33 | 1182660.3.5037_7.peg | -
Phosphopantothenate-Cysteine Ligase | D-4-Phosphopantothenate + ATP + L-cysteine → N-((R)-4-Phosphopantothenoyl)-L-cysteine + AMP + H+ + Diphosphate | cytosol | 6.3.2.-, 6.3.2.5 | A1SE_RS00795 | -
Phosphopantothenoylcysteine Decarboxylase | N-((R)-4-Phosphopantothenoyl)-L-cysteine + H+ → CO2 + Pantetheine 4-phosphate | cytosol | 4.1.1.36 | 1182660.3.4632.peg | -
(R)-4-Phosphopantothenate:L-Cysteine Ligase Ec:6.3.2.5 | D-4-Phosphopantothenate + CTP + L-cysteine → N-((R)-4-Phosphopantothenoyl)-L-cysteine + CMP + H+ + Diphosphate | cytosol | 6.3.2.5 | 1182660.3.4632.peg | -
acyl-carrier protein synthase | apoprotein + CoA → acyl carrier protein + H+ + adenosine 3,5-bismonophosphate(4-) | cytosol | 2.7.8.7 | A1SE_RS06820 | -
[acyl-carrier-protein] phosphodiesterase | acyl carrier protein + H2O → apoprotein + H+ + Pantetheine 4-phosphate | cytosol | 3.1.4.14 | A1SE_RS18630 | -

Genes: A1SE_RS19475, A1SE_RS06820, A1SE_RS18630, 1182660.3.568_12.peg, 1182660.3.868.peg, 1182660.3.604.peg, 1182660.3.603.peg, 1182660.3.5037_7.peg, 1182660.3.4632.peg, A1SE_RS00795, 1182660.3.4627_15.peg